B_wexlerae (DriesClose/Validation-PaRMMoSaHN): sucrose degradation II (sucrose synthase)
Organism: an organism or community that the file does not name
12 reactions and 4 genes.

1. ATP:D-fructose 6-phosphotransferase, EC 2.7.1.4
   ATP + D-Fructose => H+ + ADP + D-fructose-6-phosphate  (cytosol)
   Genes: KMAKEL_18120

2. D-glucose-6-phosphate aldose-ketose-isomerase, EC 5.3.1.9
   D-glucose-6-phosphate <=> D-fructose-6-phosphate  (cytosol)
   Genes: KMAKEL_10555

3. beta-D-Glucose 6-phosphate ketol-isomerase, EC 5.3.1.9
   beta-D-Glucose 6-phosphate <=> D-fructose-6-phosphate  (cytosol)
   Genes: KMAKEL_10555

4. alpha-D-Glucose 1-phosphate 1,6-phosphomutase, EC 5.4.2.2, 2.7.5.1
   Glucose-1-phosphate <=> D-glucose-6-phosphate  (cytosol)
   Genes: KMAKEL_07510

5. alpha-D-Glucose 6-phosphate ketol-isomerase, EC 5.3.1.9
   D-glucose-6-phosphate <=> beta-D-Glucose 6-phosphate  (cytosol)
   Genes: KMAKEL_10555

6. alpha-D-glucose 1,6-phosphomutase, EC 5.4.2.2, 2.7.5.1
   Glucose-1-phosphate <=> beta-D-Glucose 6-phosphate  (cytosol)
   Genes: KMAKEL_07510

7. D-Ribose 1,5-phosphomutase, EC 5.4.2.7, 2.7.5.6
   Ribose 1-phosphate <=> ribose-5-phosphate  (cytosol)
   Genes: KMAKEL_07510 or KMAKEL_08225

8. alpha-D-Hexose 1-phosphate 1,6-phosphomutase, EC 5.4.2.2, 2.7.5.1
   alpha-D-Hexose 1-phosphate <=> alpha-D-Hexose 6-phosphate  (cytosol)
   Genes: KMAKEL_07510

9. ATP:D-fructose 6-phosphotransferase, EC 2.7.1.4
   ATP + D-Fructose => H+ + ADP + 6-O-phosphonato-beta-D-fructofuranose  (cytosol)
   Genes: KMAKEL_18120

10. alpha-D-Glucose 6-phosphate ketol-isomerase, EC 5.3.1.9
   6-O-phosphonato-alpha-D-glucopyranose <=> 6-O-phosphonato-beta-D-fructofuranose  (cytosol)
   Genes: KMAKEL_10555

11. D-Ribose 1,5-phosphomutase, EC 5.4.2.7, 2.7.5.6
   Ribose 1-phosphate <=> alpha-D-Ribose 5-phosphate  (cytosol)
   Genes: KMAKEL_07510 or KMAKEL_08225

12. ATP:D-fructose 6-phosphotransferase, EC 2.7.1.4
   ATP + FRUCTOSE => H+ + ADP + 6-O-phosphonato-beta-D-fructofuranose  (cytosol)
   Genes: KMAKEL_18120